# Cardiolipin Biosynthesis CL(13:0/13:0/i-16:0/18:2(9Z,11Z)) (SMP0665901)

Organism: Rattus norvegicus
Category: Metabolite Pathway / Metabolic
Propagated by homology from SMP0225400

## Description
Cardiolipin (CL) is an important component of the inner mitochondrial membrane where it constitutes about 20% of the total lipid composition. It is essential for the optimal function of numerous enzymes that are involved in mitochondrial energy metabolism (Wikipedia). Cardiolipin biosynthesis occurs mainly in the mitochondria, but there also exists an alternative synthesis route for CDP-diacylglycerol that takes place in the endoplasmic reticulum. This second route may supplement this pathway. All membrane-localized enzymes are coloured dark green in the image. First, dihydroxyacetone phosphate (or glycerone phosphate) from glycolysis is used by the cytosolic enzyme glycerol-3-phosphate dehydrogenase [NAD(+)] to synthesize sn-glycerol 3-phosphate. Second, the mitochondrial outer membrane enzyme glycerol-3-phosphate acyltransferase esterifies an acyl-group to the sn-1 position of sn-glycerol 3-phosphate to form 1-acyl-sn-glycerol 3-phosphate (lysophosphatidic acid or LPA). Third, the enzyme 1-acyl-sn-glycerol-3-phosphate acyltransferase converts LPA into phosphatidic acid (PA or 1,2-diacyl-sn-glycerol 3-phosphate) by esterifying an acyl-group to the sn-2 position of the glycerol backbone. PA is then transferred to the inner mitochondrial membrane to continue cardiolipin synthesis. Fourth, magnesium-dependent phosphatidate cytidylyltransferase catalyzes the conversion of PA into CDP-diacylglycerol. Fifth, CDP-diacylglycerol--glycerol-3-phosphate 3-phosphatidyltransferase synthesizes phosphatidylglycerophosphate (PGP). Sixth, phosphatidylglycerophosphatase and protein-tyrosine phosphatase dephosphorylates PGP to form phosphatidylglycerol (PG). Last, cardiolipin synthase catalyzes the synthesis of cardiolipin by transferring a phosphatidyl group from a second CDP-diacylglycerol to PG. It requires a divalent metal cation cofactor.

## References
PMID 15057822, PMID 22673903, PMID 15489334, PMID 15632090